Protein export - Candidatus Karelsulcia muelleri ML
KEGG pathway smum03060
Organism: Candidatus Karelsulcia muelleri ML (Prokaryotes > Bacteria > Bacteroidota > Karelsulcia)
Projected from a reference pathway through KEGG orthologs, so not all of it need apply to this organism.
Only part of this genome's gene assignments is listed here.
Class: Genetic Information Processing > Folding, sorting and degradation

Genes:
  secA (SMML_v1c00900): preprotein translocase subunit SecA [K03070; EC 7.4.2.8]
  secY (SMML_v1c01670): preprotein translocase subunit SecY [K03076]
  lepB (SMML_v1c01140): signal peptidase I [K03100; EC 3.4.21.89]
